One subsystem of Clostridiales sp. 1_7_47FAA (cgj-tang/MAMBO_MCMC_run), a genome-scale metabolic model of unclassified Eubacteriales: 3 reactions and 6 genes.
The model file names no subsystems; reactions are grouped by the subsystem or pathway that their identifiers have in BiGG, VMH, KEGG or MetaCyc, so a group may be only a fragment of its pathway.

- L-cysteinylglycine + Water => L-cysteine + Glycine in the cytosol. alanyl aminopeptidase (cys-gly) (EC 3.4.11.1), encoded by 0000000.0.peg.1217 [g139] or 0000000.0.peg.2585 [g140] or 0000000.0.peg.4243 [g141] or 0000000.0.peg.5641 [g142] or 0000000.0.peg.740 [g143].
- Water + adenosine 3',5'-bismonophosphate(4-) => AMP + hydrogenphosphate in the cytosol. 3',5'-bisphosphate nucleotidase (EC 3.1.3.7), no gene assigned.
- O-Acetyl-L-serine + Hydrogen sulfide => acetate + L-cysteine + proton in the cytosol. cysteine synthase (EC 2.5.1.47), encoded by 457421.5.peg.5740 [g323].

Subsystem: Cysteine Metabolism